SRR9205943.asm1 (Gibbons-Lab/2021_microbiome_course_data): Glycine, serine and threonine metabolism
Organism: an organism or community that the file does not name
8 reactions and 10 genes.
The model file names no subsystems; reactions are grouped by the subsystem or pathway that their identifiers have in BiGG, VMH, KEGG or MetaCyc, so a group may be only a fragment of its pathway.

- Choline + NADP+ → Betaine aldehyde + H+ + NADPH in the cytosol. CHOLD3, encoded by k141_738_2.
- Betaine aldehyde + H2O + NAD+ → Glycine betaine + 2 H+ + NADH in the cytosol. Betaine-aldehyde dehydrogenase (EC 1.2.1.8), no gene assigned.
- L-2,4-Diaminobutanoate + 2-Oxoglutarate + H+ → L-Aspartate 4-semialdehyde + L-Glutamate in the cytosol. DABAAT (EC 2.6.1.76), encoded by k141_83_9.
- Glycine + H+ + Lipoylprotein S2X → S Aminomethyldihydrolipoylprotein CH6NS2X + CO2 in the cytosol. Glycine-cleavage complex (EC 1.4.4.2), encoded by k141_295_15 or (k141_295_15 and k141_706_4) or (k141_295_15 and k141_343_4 and k141_514_9).
- 2-Oxobutanoate + CoA + NAD+ → CO2 + NADH + Propanoyl-CoA in the cytosol. 2-Oxobutanoate dehydrogenase, cytosolic, encoded by (k141_179_8 and k141_514_9) or (k141_179_8 and k141_743_1).
- L-Serine → 2-aminoprop-2-enoate + H2O + H+ in the cytosol. SERDA, encoded by k141_681_4.
- 2-aminoprop-2-enoate + H2O + H+ → Ammonium + Pyruvate in the cytosol. APDH, no gene assigned.
- L-Serine ⇌ D-Serine in the cytosol. Serine racemase (EC 5.1.1.10, 5.1.1.18), encoded by k141_503_4.

Genes: k141_738_2, k141_83_9, k141_295_15, k141_706_4, k141_343_4, k141_514_9, k141_179_8, k141_743_1, k141_681_4, k141_503_4